# Cardiolipin Biosynthesis CL(a-15:0/16:0/i-16:0/i-16:0) (SMP0314808)

Organism: Mus musculus
Category: Metabolite Pathway / Metabolic

## Summary
Cardiolipin (CL) is an important component of the inner mitochondrial membrane where it constitutes about 20% of the total lipid composition. It is essential for the optimal function of numerous enzymes that are involved in mitochondrial energy metabolism (Wikipedia). Cardiolipin biosynthesis occurs mainly in the mitochondria, but there also exists an alternative synthesis route for CDP-diacylglycerol that takes place in the endoplasmic reticulum. This second route may supplement this pathway. All membrane-localized enzymes are coloured dark green in the image. First, dihydroxyacetone phosphate (or glycerone phosphate) from glycolysis is used by the cytosolic enzyme glycerol-3-phosphate dehydrogenase [NAD(+)] to synthesize sn-glycerol 3-phosphate. Second, the mitochondrial outer membrane enzyme glycerol-3-phosphate acyltransferase esterifies an acyl-group to the sn-1 position of sn-glycerol 3-phosphate to form 1-acyl-sn-glycerol 3-phosphate (lysophosphatidic acid or LPA). Third, the enzyme 1-acyl-sn-glycerol-3-phosphate acyltransferase converts LPA into phosphatidic acid (PA or 1,2-diacyl-sn-glycerol 3-phosphate) by esterifying an acyl-group to the sn-2 position of the glycerol backbone. PA is then transferred to the inner mitochondrial membrane to continue cardiolipin synthesis. Fourth, magnesium-dependent phosphatidate cytidylyltransferase catalyzes the conversion of PA into CDP-diacylglycerol. Fifth, CDP-diacylglycerol--glycerol-3-phosphate 3-phosphatidyltransferase synthesizes phosphatidylglycerophosphate (PGP). Sixth, phosphatidylglycerophosphatase and protein-tyrosine phosphatase dephosphorylates PGP to form phosphatidylglycerol (PG). Last, cardiolipin synthase catalyzes the synthesis of cardiolipin by transferring a phosphatidyl group from a second CDP-diacylglycerol to PG. It requires a divalent metal cation cofactor.

## Proteins
Glycerol-3-phosphate dehydrogenase [NAD(+)], cytoplasmic (Gpd1, P13707); Glycerol-3-phosphate dehydrogenase [NAD(+)], cytoplasmic (Gpd1, Q5DTS5); 1-Acyl-sn-glycerol-3-phosphate acyltransferase epsilon (Agpat5, Q9D1E8); 1-acyl-sn-glycerol-3-phosphate acyltransferase epsilon (Agpat5, Q8CGN6); Phosphatidate cytidylyltransferase 2 (Cds2, Q99L43); Phosphatidate cytidylyltransferase 2 (Cds2, Q6NSU1); CDP-diacylglycerol--glycerol-3-phosphate 3-phosphatidyltransferase, mitochondrial (Pgs1, Q8BHF7); CDP-diacylglycerol--glycerol-3-phosphate 3-phosphatidyltransferase, mitochondrial (Pgs1, Q8R4R7); Phosphatidylglycerophosphatase and protein-tyrosine phosphatase 1 (Ptpmt1, Q66GT5); Phosphatidylglycerophosphatase and protein-tyrosine phosphatase 1 (Ptpmt1, Q9D622); Glycerol-3-phosphate acyltransferase; Cardiolipin synthase

## Genes in the diagram
Gpam, Crls1

## Metabolites
Anteisopentadecanoyl-CoA; CDP-DG(i-16:0/i-16:0); Coenzyme A; Cytidine monophosphate; Cytidine triphosphate; Dihydroxyacetone phosphate; Glycerol 3-phosphate; Hydrogen Ion; NAD; NADH; PG(16:0/16:0); Phosphate; Pyrophosphate; Water

## Reactions among these elements
1. Dihydroxyacetone phosphate + NADH => Glycerol 3-phosphate + NAD; catalysed by Glycerol-3-phosphate dehydrogenase [NAD(+)], cytoplasmic (Gpd1)

## References
PMID 3027100, PMID 3755721, PMID 3015943, PMID 1721057, PMID 16682971, PMID 16141072